# Biosynthesis of nucleotide sugars - Stieleria bergensis SV_7m_r
KEGG pathway sber01250
Organism: Stieleria bergensis SV_7m_r (Prokaryotes > Bacteria > Planctomycetota > Pirellulales)
Derived from the reference map by orthology, which does not show that the pathway is active here.
Only part of this genome's gene assignments is listed here.
Class: Pathway map

Reactions
  alpha-D-Glucose 6-phosphate => D-Glucose 1-phosphate. D-Glucose 1-phosphate <=> alpha-D-Glucose 6-phosphate (R00959, EC 5.4.2.2). Catalysed by phosphoglucomutase: pgcA (SV7mr_14330).
  UDP-glucose <=> UDP-alpha-D-galactose (R00291, EC 5.1.3.2). Catalysed by UDP-glucose 4-epimerase: galE_1 (SV7mr_45330).
